One subsystem of Rhodopseudomonas_palustris_CGA009 (jacksoncomes/CGA009_PHA_Modeling), a genome-scale metabolic model of Rhodopseudomonas palustris CGA009: 9 reactions and 25 genes.

1. carbamate hydro-lyase, EC 4.2.1.104
   Cyanate + HCO3- => Carbamate + CO2  (cytosol)
   Genes: RPA2115

2. carbamate hydro-lyase, EC 4.2.1.104
   Carbamate + 2 H <=> CO2 + NH3  (cytosol)

3. Carbonic acid hydro-lyase, EC 4.2.1.1
   H + HCO3- <=> CO2 + H2O  (cytosol)
   Genes: (RPA0232) or (RPA0794) or (RPA0799)

4. Acetamide amidohydrolase, EC 3.5.1.4
   Acetamide + H2O => Acetate + NH3  (cytosol)
   Genes: (RPA1700) or (RPA1734) or (RPA3440) or (RPA3628)

5. nitric-oxide:ferricytochrome-c oxidoreductase, EC 1.7.2.1
   Ferricytochromec + H2O + Nitricoxide <=> Ferrocytochromec + 2 H + Nitrite  (cytosol)
   Genes: (RPA3306) or (RPA4145)

6. Ammoniaferredoxin oxidoreductase, EC 1.7.7.1
   2 H2O + NH3 + 6 Oxidized ferredoxin <=> 8 H + Nitrite + 6 Reduced ferredoxin  (cytosol)
   Genes: RPA3710

7. reduced ferredoxin dinitrogen oxidoreductase (ATP-hydrolysing), EC 1.18.6.1
   16 ATP + 16 H2O + Nitrogen + 4 Reduced ferredoxin => 16 ADP + 6 H + Hydrogen + 2 NH3 + 4 Oxidized ferredoxin + 16 Orthophosphate  (cytosol)
   Genes: (RPA1376 and RPA1378 and RPA1379 and RPA1380 and RPA1436 and RPA1437 and RPA1438 and RPA4619 and RPA4620) or (RPA1376 and RPA1378 and RPA1379 and RPA1380 and RPA1436 and RPA1437 and RPA4618 and RPA4619 and RPA4620) or (RPA1376 and RPA1378 and RPA1379 and RPA1435 and RPA1436 and RPA1437 and RPA1438 and RPA4619 and RPA4620) or (RPA1376 and RPA1378 and RPA1379 and RPA1435 and RPA1436 and RPA1437 and RPA4618 and RPA4619 and RPA4620)

8. nitrous-oxide:ferricytochrome-c oxidoreductase, EC 1.7.2.5
   2 Ferrocytochromec + 2 H + 2 Nitricoxide => 2 Ferricytochromec + H2O + Nitrousoxide  (cytosol)
   Genes: RPA1455 and RPA1456

9. nitrogen:ferricytochrome-c oxidoreductase (N2O-forming), EC 1.7.2.4
   2 Ferricytochromec + H2O + Nitrogen => 2 Ferrocytochromec + 2 H + Nitrousoxide  (cytosol)
   Genes: RPA2061

Genes: RPA3306, RPA4145, RPA1376, RPA1378, RPA1379, RPA1380, RPA1436, RPA1437, RPA1438, RPA4619, RPA4620, RPA4618, RPA1435, RPA2115, RPA3710, RPA1455, RPA1456, RPA2061, RPA0232, RPA0794, RPA0799, RPA1700, RPA1734, RPA3440, RPA3628

Subsystem: Nitrogen metabolism